One subsystem of reduced_model_S14 (LewisLabUCSD/iCHO3K), a genome-scale metabolic model of an organism or community that the file does not name: 24 reactions and 27 genes.

1. H2 phosphoethanolaminyl transferase, endoplasmic reticulum
   phosphatidylethanolamine + mannosyl-glucosaminyl-acylphosphatidylinositiol (h2) → Diacylglycerol + phosphoethanolaminyl-mannosyl-glucosylaminyl-acylphosphatidylinositol (h5)  (endoplasmic reticulum)
   Genes: Pign

2. H4 phosphoethanolaminyl transferase, endoplasmic reticulum
   phosphatidylethanolamine + trimannosyl-glucosaminyl-acylphosphatidylinositol (h4) → Diacylglycerol + phosphoethanolaminyl-trimannosyl-glucosaminyl-acylphosphatidylinositol (h6)  (endoplasmic reticulum)
   Genes: Pigo and Pigf

3. H6' phosphoethanolaminyl transferase, endoplasmic reticulum
   phosphatidylethanolamine + phosphoethanolaminyl-trimannosyl-glucosaminyl-acylphosphatidylinositol (h6) → Diacylglycerol + (phosphoethanolaminyl-mannosyl),(phosphoethanolaminyl)-dimannosyl-glucosaminyl-acylphosphatidylinositol (h7)  (endoplasmic reticulum)
   Genes: Pigf

4. H7' phosphoethanolaminyl transferase, endoplasmic reticulum
   phosphatidylethanolamine + (phosphoethanolaminyl-mannosyl),(phosphoethanolaminyl)-dimannosyl-glucosaminyl-acylphosphatidylinositol (h7) → Diacylglycerol + {[pe-man-],[pe-]man},{pe-}man-glcn-acylpi  (endoplasmic reticulum)
   Genes: Pign

5. H8 transamidase, endoplasmic reticulum
   {[pe-man-],[pe-]man},{pe-}man-glcn-acylpi + glycophosphatidylinositol (gpi)-anchored protein precursor → {[(prot-pe-man),(pe)-man],[pe]}-man-glcn-acylpi + glycophosphatidylinositol (gpi) signal sequence (c-terminal peptide)  (endoplasmic reticulum)
   Genes: Pigu and Gpaa1 and Pigk and Pigs and Pigt

6. glycophosphatidylinositol (GPI) deacylase, endoplasmic reticulum
   h2o + {[(prot-pe-man),(pe)-man],[pe]}-man-glcn-acylpi → H+ + hexadecanoate (n-c16:0) + deacylated-glycophosphatidylinositol (gpi)-anchored protein  (endoplasmic reticulum)
   Genes: Pgap1

7. H6 phosphoethanolaminyl transferase, endoplasmic reticulum
   phosphatidylethanolamine + (dimannosyl),(phosphoethanolaminyl)-mannosyl-glucosylaminyl-acylphosphatidylinositol (h6) → Diacylglycerol + (phosphoethanolaminyl-dimannosyl),(phosphoethanolaminyl)-mannosyl-glucosaminyl-acylphosphatidylinositol (h7)  (endoplasmic reticulum)
   Genes: Pigo and Pigf

8. H7' transamidase, endoplasmic reticulum
   (phosphoethanolaminyl-dimannosyl),(phosphoethanolaminyl)-mannosyl-glucosaminyl-acylphosphatidylinositol (h7) + glycophosphatidylinositol (gpi)-anchored protein precursor → (phosphoethanolaminyl-dimannosyl),(phosphoethanolaminyl)-mannosyl-glucosaminyl-acylphosphatidylinositol + glycophosphatidylinositol (gpi) signal sequence (c-terminal peptide)  (endoplasmic reticulum)
   Genes: Pigu and Gpaa1 and Pigk and Pigs and Pigt

9. glycophosphatidylinositol (GPI) deacylase, endoplasmic reticulum
   h2o + (phosphoethanolaminyl-dimannosyl),(phosphoethanolaminyl)-mannosyl-glucosaminyl-acylphosphatidylinositol → H+ + hexadecanoate (n-c16:0) + deacylated-(phosphoethanolaminyl-dimannosyl),(phosphoethanolaminyl)-mannosyl-glucosaminyl-acylphosphatidylinositol  (endoplasmic reticulum)
   Genes: Pgap1

10. H7 phosphoethanolaminyl transferase, endoplasmic reticulum
   phosphatidylethanolamine + (phosphoethanolaminyl-dimannosyl),(phosphoethanolaminyl)-mannosyl-glucosaminyl-acylphosphatidylinositol (h7) → Diacylglycerol + {[pe-man-],[pe-]man},{pe-}man-glcn-acylpi  (endoplasmic reticulum)
   Genes: Pigf and Pigg

11. M4B transamidase, endoplasmic reticulum
   ({[(mannosyl),(phosphoethanolaminyl)]-dimannosyl},{phosphoethanolaminyl})-mannosyl-glucosaminyl-acylphosphatidylinositol (m4b) + glycophosphatidylinositol (gpi)-anchored protein precursor → glycophosphatidylinositol (gpi) signal sequence (c-terminal peptide) + ({[(mannosyl),(phosphoethanolaminyl)]-dimannosyl},{phosphoethanolaminyl})-mannosyl-glucosaminyl-acylphosphatidylinositol-protein (m4b)  (endoplasmic reticulum)
   Genes: Pigu and Gpaa1 and Pigk and Pigs and Pigt

12. phosphatidylinositol-3,5-bisphosphate 3-phosphatase
   h2o + 1-phosphatidyl-1d-myo-inositol 3,5-bisphosphate(5-) → phosphate + 1-phosphatidyl-1d-myo-inositol 5-phosphate(3-)  (cytosol)
   Genes: Mtmr3

13. phosphatidylinositol-3-phosphate 3-phosphatase
   h2o + 1-phosphatidyl-1d-myo-inositol 3-phosphate(3-) → phosphate + 1-phosphatidyl-1d-myo-inositol(1-)  (cytosol)
   Genes: Mtmr3

14. RE1441, EC 2.7.1.150
   atp c10h12n5o13p3 + 1-phosphatidyl-1d-myo-inositol(1-) → H+ + adp c10h12n5o10p2 + 1-phosphatidyl-1d-myo-inositol 5-phosphate(3-)  (endoplasmic reticulum)
   Genes: Pip4k2a or Pip4k2b or Pip4k2c

15. RE2972, EC 2.7.1.149
   atp c10h12n5o13p3 + 1-phosphatidyl-1d-myo-inositol 5-phosphate(3-) ⇌ H+ + adp c10h12n5o10p2 + phosphatidylinositol 4,5-bisphosphate  (endoplasmic reticulum)
   Genes: Pip4k2a or Pip4k2b or Pip4k2c

16. RE2973
   atp c10h12n5o13p3 + 1-phosphatidyl-1d-myo-inositol 5-phosphate(3-) ⇌ H+ + adp c10h12n5o10p2 + 1-phosphatidyl-1d-myo-inositol 3,5-bisphosphate(5-)  (nucleus)
   Genes: Pik3c2a or Pik3c2b or Pik3c2g

17. RE2974, EC 2.7.1.150
   atp c10h12n5o13p3 + 1-phosphatidyl-1d-myo-inositol 3-phosphate(3-) ⇌ H+ + adp c10h12n5o10p2 + 1-phosphatidyl-1d-myo-inositol 3,5-bisphosphate(5-)  (nucleus)

18. RE3273
   h2o + 1-phosphatidyl-1d-myo-inositol(1-) ⇌ H+ + phosphatidate(2-) + myo-inositol  (endoplasmic reticulum)
   Genes: Pld1 or Pld2

19. 1-Phosphatidylinositol-4-Phosphate 5-Kinase, EC 2.7.1.150
   atp c10h12n5o13p3 + 1-phosphatidyl-1d-myo-inositol(1-) → H+ + adp c10h12n5o10p2 + 1-phosphatidyl-1d-myo-inositol 5-phosphate(3-)  (Golgi apparatus)
   Genes: LOC100750926 or Pip5k1a or Pip5kl1 or Pip5k1c

20. RE2972, EC 2.7.1.149
   atp c10h12n5o13p3 + 1-phosphatidyl-1d-myo-inositol 5-phosphate(3-) ⇌ H+ + phosphatidylinositol 4,5-bisphosphate + adp c10h12n5o10p2  (Golgi apparatus)
   Genes: Pi4ka or Pi4kb

21. RE1447, EC 3.1.3.66, 3.1.3.78
   h2o + phosphatidylinositol 4,5-bisphosphate ⇌ phosphate + 1-phosphatidyl-1d-myo-inositol 5-phosphate(3-)  (mitochondrion)
   Genes: Oxsm

22. RE2972, EC 2.7.1.149
   atp c10h12n5o13p3 + 1-phosphatidyl-1d-myo-inositol 5-phosphate(3-) → H+ + adp c10h12n5o10p2 + phosphatidylinositol 4,5-bisphosphate  (mitochondrion)
   Genes: Pi4ka or Pi4kb

23. RE1957
   atp c10h12n5o13p3 + 1-phosphatidyl-1d-myo-inositol 3,5-bisphosphate(5-) → H+ + adp c10h12n5o10p2 + 1-phosphatidyl-1d-myo-inositol 3,4,5-trisphosphate(7-)  (endoplasmic reticulum)
   Genes: Pip4k2a or Pip4k2b or Pip4k2c

24. RE3268
   h2o + 1-phosphatidyl-1d-myo-inositol 3,4,5-trisphosphate(7-) ⇌ phosphate + 1-phosphatidyl-1d-myo-inositol 3,5-bisphosphate(5-)  (endoplasmic reticulum)
   Genes: LOC100753123

Genes: Pgap1, Pign, Pigo, Pigf, Pigu, Gpaa1, Pigk, Pigs, Pigt, Pigg, Mtmr3, Pip4k2a, Pip4k2b, Pip4k2c, Oxsm, Pi4ka, Pi4kb, Pik3c2a, Pik3c2b, Pik3c2g, LOC100753123, Pld1, Pld2, LOC100750926, Pip5k1a, Pip5kl1, Pip5k1c

Subsystem: PHOSPHATIDYLINOSITOL PHOSPHATE METABOLISM